One subsystem of Path2Models BMID000000141931, a genome-scale metabolic model of Gallionella capsiferriformans (strain ES-2): 11 reactions and 11 genes.
The model assigns no subsystems; reactions are grouped by the KEGG pathway of their KEGG reaction, so a group may be only a fragment of its pathway. Arrows are two-way because the pipeline did not curate directions.

1. glycine oxidase, EC 1.4.3.19
   2-iminoacetate ⇌ glycine  (intracellular)
   Genes: Galf_2057

2. L-cysteine:[ThiI] sulfurtransferase, EC 2.8.1.7
   L-cysteine zwitterion + [Enzyme]-cysteine ⇌ L-alanine zwitterion + [Enzyme]-S-sulfanylcysteine  (intracellular)
   Genes: Galf_0644

3. ATP:4-amino-2-methyl-5-phosphomethylpyrimidine phosphotransferase, EC 2.7.4.7
   2-Methyl-4-amino-5-hydroxymethylpyrimidine diphosphate + ADP ⇌ ATP + 4-amino-2-methyl-5-phosphonatomethylpyrimidine(2-)  (intracellular)
   Genes: Galf_0151 or MetaCyc_GHXI_151_MONOMER

4. ATP:4-amino-5-hydroxymethyl-2-methylpyrimidine 5-phosphotransferase, EC 2.7.1.49
   H(+) + ADP + 4-amino-2-methyl-5-phosphonatomethylpyrimidine(2-) ⇌ ATP + 4-amino-5-hydroxymethyl-2-methylpyrimidine  (intracellular)
   Genes: Galf_0151 or MetaCyc_GHXI_151_MONOMER

5. R03472
   4-amino-5-hydroxymethyl-2-methylpyrimidine ⇌ 5-amino-1-(5-phosphonato-D-ribosyl)imidazol-3-ium  (intracellular)
   Genes: Galf_2860

6. 2-methyl-4-amino-5-hydroxymethylpyrimidine-diphosphate:4-methyl-5-(2-phosphoethyl)-thiazole 2-methyl-4-aminopyridine-5-methenyltransferase, EC 2.5.1.3
   H(+) + 2-Methyl-4-amino-5-hydroxymethylpyrimidine diphosphate + 4-methyl-5-(2-phosphonatooxyethyl)thiazole(2-) ⇌ diphosphate(3-) + thiamine(1+) monophosphate(2-)  (intracellular)
   Genes: Galf_0152 or MetaCyc_GHXI_152_MONOMER

7. ATP:thiamin-phosphate phosphotransferase, EC 2.7.4.16
   ATP + thiamine(1+) monophosphate(2-) ⇌ ADP + Thiamine diphosphate  (intracellular)
   Genes: Galf_2341 or MetaCyc_GHXI_2398_MONOMER

8. Thiamin diphosphate phosphohydrolase, EC 3.6.1.15
   H2O + Thiamine diphosphate ⇌ H(+) + thiamine(1+) monophosphate(2-) + phosphate  (intracellular)
   Genes: Galf_2341

9. 1-Deoxy-D-xylulose-5-phosphate pyruvate-lyase (carboxylating), EC 2.2.1.7
   H(+) + pyruvate + D-glyceraldehyde 3-phosphate ⇌ CO(2) + 1-deoxy-D-xylulose 5-phosphate(2-)  (intracellular)
   Genes: Galf_2269 or MetaCyc_GHXI_2325_MONOMER

10. 2-(2-carboxy-4-methylthiazol-5-yl)ethyl phosphate isomerase, EC 5.3.99.10
   2-(2-carboxy-4-methylthiazol-5-yl)ethyl phosphate ⇌ (R,Z)- 2-(2-carboxy-4-methylthiazol-5(2H)-ylidene)ethyl phosphate  (intracellular)

11. ATP:4-methyl-5-(2-hydroxyethyl)-thiazole 2-phosphotransferase, EC 2.7.1.50
   H(+) + ADP + 4-methyl-5-(2-phosphonatooxyethyl)thiazole(2-) ⇌ ATP + 5-(2-hydroxyethyl)-4-methylthiazole  (intracellular)
   Genes: MetaCyc_GHXI_152_MONOMER

Subsystem: Thiamine metabolism